Pathway: Ribosome - Salmonella enterica subsp. enterica serovar Heidelberg CFSAN002069
KEGG pathway senh03010
Organism: Salmonella enterica subsp. enterica serovar Heidelberg CFSAN002069 (Prokaryotes > Bacteria > Enterobacteria > Salmonella)
Genes are placed on KEGG's reference pathway by orthology. The organism may not use every step.
Only part of this genome's gene assignments is listed here.
Class: Genetic Information Processing > Translation

Genes:
rplJ (CFSAN002069_11350): large subunit ribosomal protein L10 [K02864]
CFSAN002069_15020: 50S ribosomal protein L14 [K02874]
CFSAN002069_15005: 50S ribosomal protein L16 [K02878]
rplQ (CFSAN002069_15095): large subunit ribosomal protein L17 [K02879]
rplT (CFSAN002069_02330): large subunit ribosomal protein L20 [K02887]
rplU (CFSAN002069_15650): large subunit ribosomal protein L21 [K02888]
rplW (CFSAN002069_14980): large subunit ribosomal protein L23 [K02892]
rplX (CFSAN002069_15025): large subunit ribosomal protein L24 [K02895]
CFSAN002069_20715: 50S ribosomal protein L25 [K02897]
rpmA (CFSAN002069_15655): large subunit ribosomal protein L27 [K02899]
rpmD (CFSAN002069_15060): large subunit ribosomal protein L30 [K02907]
CFSAN002069_06490: 50S ribosomal protein L31 [K02909]
rpmF (CFSAN002069_03065): large subunit ribosomal protein L32 [K02911]
rpmG (CFSAN002069_13400): large subunit ribosomal protein L33 [K02913]
rpmJ (CFSAN002069_06485): large subunit ribosomal protein L36 [K02919]
rplD (CFSAN002069_14975): large subunit ribosomal protein L4 [K02926]
CFSAN002069_11345: 50S ribosomal protein L7/L12 [K02935]
rplI (CFSAN002069_10120): large subunit ribosomal protein L9 [K02939]
rpsA (CFSAN002069_04140): small subunit ribosomal protein S1 [K02945]
rpsJ (CFSAN002069_14965): small subunit ribosomal protein S10 [K02946]
rpsN (CFSAN002069_15035): small subunit ribosomal protein S14 [K02954]
rpsR (CFSAN002069_10125): small subunit ribosomal protein S18 [K02963]
rpsS (CFSAN002069_14990): small subunit ribosomal protein S19 [K02965]
rpsT (CFSAN002069_23980): small subunit ribosomal protein S20 [K02968]
rpsU (CFSAN002069_16090): small subunit ribosomal protein S21 [K02970]
rpsF (CFSAN002069_10135): small subunit ribosomal protein S6 [K02990]
CFSAN002069_14935: 30S ribosomal protein S7 [K02992]
CFSAN002069_15040: 30S ribosomal protein S8 [K02994]
